Gut microbiome atlas model msp_1102: Lipopolysaccharide biosynthesis
Organism: Firmicutes bacterium CAG:552 (metagenomic species pangenome msp_1102)
4 reactions.
The model file names no subsystems; reactions are grouped by the subsystem or pathway that their identifiers have in BiGG, VMH, KEGG or MetaCyc, so a group may be only a fragment of its pathway.

1. 2-Dehydro-3-deoxy-D-octonate-8-phosphate (rxn02331), EC 2.5.1.55, 4.1.2.16
   H2O + Phosphoenolpyruvate + D-Arabinose5-phosphate → Phosphate + H+ + 3-Deoxy-D-manno-octulosonate8-phosphate  (cytosol)

2. 3-Deoxy-D-manno-octulosonate-8-phosphate 8-phosphohydrolase (rxn02404), EC 3.1.3.45
   H2O + 3-Deoxy-D-manno-octulosonate8-phosphate → Phosphate + H+ + KDO  (cytosol)

3. UDP-3-O-acetylglucosamine deacetylase (rxn03146), EC 3.5.1.-
   H2O + UDP-3-O-(beta-hydroxymyristoyl)-N-acetylglucosamine → Acetate + UDP-3-O-(beta-hydroxymyristoyl)-D-glucosamine  (cytosol)

4. Endotoxin Synthesis (lauroyl transferase) (rxn06865), EC 2.3.1.-
   kdo2-lipid iva + Dodecanoyl-ACP → Lauroyl-KDO2-lipid IV(A) + ACP  (cytosol)